biotin biosynthesis from 8-amino-7-oxononanoate II in an organism that the file does not name
Subsystem of halo_metacycmodel_50 (Halo-GEM), a genome-scale metabolic model of an organism that the file does not name. It holds 3 reactions and 3 genes.

1. lysine--8-amino-7-oxononanoate transaminase;lysine-8-amino-7-oxononanoate aminotransferase, EC 2.6.1.105
   8-amino-7-oxononanoate + L-lysine ⇌ (S)-2-amino-6-oxohexanoate + 7,8-diaminopelargonate  (system)
   Genes: g2210

2. dethiobiotin synthetase, EC 6.3.3.3
   ATP + CO2 + 7,8-diaminopelargonate → ADP + dethiobiotin + 3 H+ + phosphate  (system)
   Genes: g2563

3. biotin synthase, EC 2.8.1.6
   dethiobiotin + 2 Reduced-2Fe-2S-Ferredoxins + 2 S-Adenosyl-L-methionine + S-sulfanyl-[sulfur acceptor] → biotin + 2 5'-deoxyadenosine + 2 L-methionine + 2 Oxidized-2Fe-2S-Ferredoxins + Unsulfurated-Sulfur-Acceptors  (system)
   Genes: g2567